beta-Alanine metabolism in Staphylococcus aureus (strain TCH60)
Subsystem of Path2Models BMID000000142816, a genome-scale metabolic model of Staphylococcus aureus (strain TCH60). It holds 4 reactions and 3 genes.
The model assigns no subsystems; reactions are grouped by the KEGG pathway of their KEGG reaction, so a group may be only a fragment of its pathway. Arrows are two-way because the pipeline did not curate directions.

- 3-oxopropanoate + L-glutamate ⇌ beta-alanine zwitterion + 2-oxoglutarate in the intracellular. beta-alanine:2-oxoglutarate aminotransferase (EC 2.6.1.19, 2.6.1.55), encoded by HMPREF0772_10588.
- H(+) + diphosphate(3-) + AMP + (R)-pantothenate ⇌ beta-alanine zwitterion + ATP + (R)-pantoate in the intracellular. (R)-Pantoate:beta-alanine ligase (AMP-forming) (EC 6.3.2.1), encoded by HMPREF0772_10594.
- H(+) + L-aspartate(1-) ⇌ CO(2) + beta-alanine zwitterion in the intracellular. L-aspartate 1-carboxy-lyase (beta-alanine-forming) (EC 4.1.1.11, 4.1.1.15), encoded by HMPREF0772_10595.
- 3-oxopropanoate + L-alanine zwitterion ⇌ beta-alanine zwitterion + pyruvate in the intracellular. L-Alanine:3-oxopropanoate aminotransferase (EC 2.6.1.18), encoded by HMPREF0772_10588.

Genes: HMPREF0772_10588, HMPREF0772_10594, HMPREF0772_10595